One subsystem of iBmic (maureencarey/paradigm), a genome-scale metabolic model of an organism or community that the file does not name: 3 reactions and 1 gene.
The model file names no subsystems; reactions are grouped by the subsystem or pathway that their identifiers have in BiGG, VMH, KEGG or MetaCyc, so a group may be only a fragment of its pathway.

1. Phosphoglycerate kinase, mitochondrial, EC 2.7.2.3
   3-Phospho-D-glyceroyl phosphate + ADP => 3-Phospho-D-glycerate + ATP  (cytoplasm)
   Genes: BMR1_03g00625
   Rhea 14804, 14802; KEGG R01512; MetaNetX MNXR102538

2. Phosphoglycerate kinase, chloroplast, EC 2.7.2.3
   3-Phospho-D-glyceroyl phosphate + ADP => 3-Phospho-D-glycerate + ATP  (cytoplasm)
   Rhea 14804, 14802; KEGG R01512; MetaNetX MNXR102538

3. Phosphoglycerate kinase, flagellar, EC 2.7.2.3
   3-Phospho-D-glyceroyl phosphate + ADP => 3-Phospho-D-glycerate + ATP  (cytoplasm)
   Genes: BMR1_03g00625
   Rhea 14804, 14802; KEGG R01512; MetaNetX MNXR102538

Subsystem: Glycolysis / Gluconeogenesis;Carbon fixation